Valine, leucine, and isoleucine metabolism in Escherichia coli str clone D i2
Subsystem of AGORA2 Escherichia coli str clone D i2, a genome-scale metabolic model of Escherichia coli str clone D i2, version 2.01. It holds 28 reactions and 29 genes.

- 2 isobutyryl-CoA(4-) + O2 -> 2 2-Methylprop-2-enoyl-CoA + 2 H2O in the cytosol. acyl-CoA dehydrogenase (Isobutiryl-CoA) (EC 1.3.8.1), encoded by I02_RS01725.
- (R)-2,3-Dihydroxy-3-methylbutanoate -> 3-methyl-2-oxobutanoate + H2O in the cytosol. dihydroxy-acid dehydratase (2,3-dihydroxy-3-methylbutanoate) (EC 4.2.1.9), encoded by 885276.3.4109.peg.
- 3-Carboxy-3-hydroxy-4-methylpentanoate + CoA + H+ <-> 3-methyl-2-oxobutanoate + Acetyl-CoA + H2O in the cytosol. 3-methyl-2-oxobutanoate synthase (EC 2.3.3.13, 4.1.3.12), encoded by 885276.3.79.peg.
- 2-Oxoglutarate + L-valine <-> 3-methyl-2-oxobutanoate + L-glutamate in the cytosol. Valine Transaminase (EC 2.6.1.42, 2.6.1.6), encoded by 885276.3.4108_18.peg.
- Pyruvate + L-valine <-> 3-methyl-2-oxobutanoate + L-alanine in the cytosol. Valine-pyruvate aminotransferase, reversible (EC 2.6.1.66), encoded by 885276.3.3897.peg.
- 2-Oxoglutarate + L-isoleucine <-> 3-methyl-2-oxopentanoate + L-glutamate in the cytosol. Isoleucine Transaminase (EC 2.6.1.42), encoded by 885276.3.4108_18.peg.
- 3-methyl-2-oxopentanoate + CoA + NAD+ -> 2-methylbutanoyl-CoA(4-) + CO2 + NADH in the cytosol. 2-oxoisovalerate dehydrogenase (acylating; 3-methyl-2-oxopentanoate) (EC 1.2.1.25), no gene assigned.
- 2 2-methylbutanoyl-CoA(4-) + O2 -> 2 2-methylcrotonoyl-CoA(4-) + 2 H2O in the cytosol. (S)-2-methylbutanoyl-CoA:oxygen 2,3-oxidoreductase (EC 1.3.8.1), encoded by I02_RS01725.
- 2-Oxoglutarate + L-leucine <-> 4-methyl-2-oxopentanoate + L-glutamate in the cytosol. Leucine Transaminase (EC 2.6.1.42, 2.6.1.6, 2.6.1.67), encoded by 885276.3.4108_18.peg.
- 4-methyl-2-oxopentanoate + CoA + NAD+ <-> CO2 + Isovaleryl-CoA + NADH in the cytosol. 2-oxoisovalerate dehydrogenase (acylating; 4-methyl-2-oxopentaoate) (EC 1.2.1.25), no gene assigned.
- 3-hydroxy-2-methylpropanoate + NAD+ -> 2-methyl-3-oxopropanoate + H+ + NADH in the cytosol. 3 hydroxyisobutyrate dehydrogenase (EC 1.1.1.31), encoded by I02_RS13305 or I02_RS21590.
- D-erythro-3-Methylmalate + NAD+ -> 2-Oxobutanoate + CO2 + NADH in the cytosol. (2R,3S)-3-methylmalate:NAD+ oxidoreductase, encoded by 885276.3.78.peg.
- 2-Oxobutanoate + Hydroxy ethyl Thiamin diphosphate <-> (S)-2-Aceto-2-hydroxybutanoate + Thiamine diphosphate in the cytosol. (S)-2-Aceto-2-hydroxybutanoate pyruvate-lyase (carboxylating) (EC 2.2.1.6), encoded by 885276.3.307_7.peg or 885276.3.4023_7.peg or 885276.3.4024_6.peg or 885276.3.4106_6.peg or 885276.3.4107_7.peg or 885276.3.82_6.peg or 885276.3.83_7.peg.
- (S)-2-Aceto-2-hydroxybutanoate <-> (R)-3-Hydroxy-3-methyl-2-oxopentanoate in the cytosol. (S)-2-Aceto-2-hydroxybutanoate isomerase (EC 1.1.1.86, 5.4.99.3), encoded by I02_RS21110.
- (R)-2,3-Dihydroxy-3-methylpentanoate + NADP+ <-> (R)-3-Hydroxy-3-methyl-2-oxopentanoate + H+ + NADPH in the cytosol. (R)-2,3-Dihydroxy-3-methylpentanoate:NADP+ oxidoreductase (EC 1.1.1.86), encoded by I02_RS21110.
- (S)-2-Aceto-2-hydroxybutanoate + H+ + NADPH <-> (R)-2,3-Dihydroxy-3-methylpentanoate + NADP+ in the cytosol. ketol-acid reductoisomerase (2-Acetolactate) (EC 1.1.1.86), encoded by 885276.3.4112.peg.
- (R)-2,3-Dihydroxy-3-methylpentanoate -> 3-methyl-2-oxopentanoate + H2O in the cytosol. Dihydroxy-acid dehydratase (2,3-dihydroxy-3-methylpentanoate) (EC 4.2.1.9), encoded by 885276.3.4109.peg.
- H+ + Pyruvate + Thiamine diphosphate -> CO2 + Hydroxy ethyl Thiamin diphosphate in the cytosol. pyruvatethiamin diphosphate acetaldehydetransferase (EC 2.2.1.6), encoded by ((I02_RS00420 or I02_RS21080 or I02_RS20620) and (I02_RS20615 or I02_RS00425 or I02_RS21085 or I02_RS01565)) or I02_RS00645.
- (S)-2-Acetolactate + Thiamine diphosphate <-> Hydroxy ethyl Thiamin diphosphate + Pyruvate in the cytosol. 2-Acetolactate pyruvate-lyase (carboxylating) (EC 2.2.1.6), encoded by 885276.3.307_7.peg or 885276.3.4023_7.peg or 885276.3.4024_6.peg or 885276.3.4106_6.peg or 885276.3.4107_7.peg or 885276.3.82_6.peg or 885276.3.83_7.peg.
- S-Acetyldihydrolipoamide + Thiamine diphosphate -> Hydroxy ethyl Thiamin diphosphate + lipoamide in the cytosol. Lipoamide synthase (EC 1.2.4.1), encoded by I02_RS00645.
- 3-Carboxy-2-hydroxy-4-methylpentanoate + NAD+ <-> 3-Carboxy-4-methyl-2-oxopentanoate + H+ + NADH in the cytosol. 3-isopropylmalate dehydrogenase (EC 1.1.1.85), encoded by 885276.3.78.peg.
- 3-Carboxy-4-methyl-2-oxopentanoate + H+ -> 4-methyl-2-oxopentanoate + CO2 in the cytosol. 2-Oxo-4-methyl-3-carboxypentanoate decarboxylation (EC 1.1.1.85), no gene assigned.
- 3-Carboxy-2-hydroxy-4-methylpentanoate <-> 2-Isopropylmaleate + H2O in the cytosol. 3-isopropylmalate dehydratase (EC 4.2.1.33), encoded by 885276.3.76_16.peg or 885276.3.77_15.peg.
- 2-Isopropylmaleate + H2O <-> 3-Carboxy-3-hydroxy-4-methylpentanoate in the cytosol. 2-isopropylmalate hydratase (EC 4.2.1.33), encoded by 885276.3.76_16.peg or 885276.3.77_15.peg.
- (R)-2,3-Dihydroxy-3-methylbutanoate + NADP+ <-> (S)-2-Acetolactate + H+ + NADPH in the cytosol. ketol-acid reductoisomerase (2,3-dihydroxy-3-methylbutanoate) (EC 1.1.1.86), encoded by 885276.3.4112.peg.
- (S)-2-Acetolactate <-> 2-Oxo-3-hydroxyisovalerate in the cytosol. (S)-2-Acetolactate isomerase (EC 5.4.99.3, 1.1.1.86), encoded by 885276.3.4112.peg.
- (R)-2,3-Dihydroxy-3-methylbutanoate + NADP+ <-> 2-Oxo-3-hydroxyisovalerate + H+ + NADPH in the cytosol. ketol-acid reductoisomerase (2,3-dihydroxy-3-methylbutanoate) (EC 1.1.1.86), encoded by 885276.3.4112.peg.
- 2-methylacetoacetyl-CoA(4-) + CoA -> Acetyl-CoA + Propanoyl-CoA in the cytosol. 2-Methylacetyl-CoA thiolase (EC 2.3.1.16), encoded by I02_RS13310 or I02_RS21585.